Model Exported from COBRA Toolbox (segrelab/Prochlorococcus_Model): Arginine and proline metabolism
Organism: Prochlorococcus marinus subsp. pastoris str. CCMP1986
15 reactions and 12 genes.

1. ATP:L-glutamate 5-phosphotransferase
   ATP + L-Glutamate => ADP + L-Glutamyl 5-phosphate  (cytoplasm)
   Genes: COBRAProtein227 [PMM0590] and COBRAProtein295 [PMM0788]

2. L-glutamate-5-semialdehyde:NADP+ 5-oxidoreductase
   NADPH + H+ + L-Glutamyl 5-phosphate => NADP+ + Orthophosphate + L-Glutamate 5-semialdehyde  (cytoplasm)
   Genes: COBRAProtein227 [PMM0590] and COBRAProtein295 [PMM0788]

3. Spontaneous
   L-Glutamate 5-semialdehyde => H2O + (S)-1-Pyrroline-5-carboxylate  (cytoplasm)

4. L-Proline:NAD+ 5-oxidoreductase
   NAD+ + L-Proline <=> NADH + H+ + (S)-1-Pyrroline-5-carboxylate  (cytoplasm)
   Genes: COBRAProtein154 [PMM0396]

5. acetyl-CoA:L-glutamate N-acetyltransferase
   L-Glutamate + Acetyl_CoA => CoA + N-Acetyl-L-glutamate  (cytoplasm)
   Genes: COBRAProtein18 [PMM0050]

6. ATP:N-acetyl-L-glutamate 5-phosphotransferase
   ATP + N-Acetyl-L-glutamate => ADP + N-Acetyl-L-glutamate 5-phosphate  (cytoplasm)
   Genes: COBRAProtein323 [PMM0892] and COBRAProtein190 [PMM0499]

7. N-acetyl-L-glutamate-5-semialdehyde:NADP+ 5-oxidoreductase
   NADPH + H+ + N-Acetyl-L-glutamate 5-phosphate => NADP+ + Orthophosphate + N-Acetyl-L-glutamate 5-semialdehyde  (cytoplasm)
   Genes: COBRAProtein323 [PMM0892] and COBRAProtein190 [PMM0499]

8. N2-Acetyl-L-ornithine:2-oxoglutarate aminotransferase
   L-Glutamate + N-Acetyl-L-glutamate 5-semialdehyde => 2-Oxoglutarate + N-Acetylornithine  (cytoplasm)
   Genes: COBRAProtein438 [PMM1301]

9. N2-Acetyl-L-ornithine:L-glutamate N-acetyltransferase
   L-Glutamate + N-Acetylornithine => L-Ornithine + N-Acetyl-L-glutamate  (cytoplasm)
   Genes: COBRAProtein18 [PMM0050]

10. L-ornithine ammonia-lyase (cyclizing; L-proline-forming)
   L-Ornithine <=> Ammonia + L-Proline  (cytoplasm)

11. Carbamoyl-phosphate:L-ornithine carbamoyltransferase
   L-Ornithine + Carbamoyl phosphate => Orthophosphate + L-Citrulline  (cytoplasm)
   Genes: COBRAProtein424 [PMM1263]

12. L-Citrulline:L-aspartate ligase
   ATP + L-Aspartate + L-Citrulline => Diphosphate + AMP + N-(L-Arginino)succinate  (cytoplasm)
   Genes: COBRAProtein565 [PMM1707]

13. 2-(Nomega-L-arginino)succinate arginine-lyase
   N-(L-Arginino)succinate => L-Arginine + Fumarate  (cytoplasm)
   Genes: COBRAProtein4 [PMM0012]

14. L-arginine carboxy-lyase
   L-Arginine => CO2 + Agmatine  (cytoplasm)
   Genes: COBRAProtein13 [PMM0045]

15. Agmatine amidinohydrolase
   H2O + Agmatine => Urea + Putrescine  (cytoplasm)
   Genes: COBRAProtein551 [PMM1686]